One subsystem of Model Exported from COBRA Toolbox (emilpaulitz/PCM), a genome-scale metabolic model of an organism or community that the file does not name: 9 reactions and 4 genes.

- 5-Enolpyruvyl-shikimate-3-phosphate → Orthophosphate + Chorismate in the chloroplast. 5-O-(1-Carboxyvinyl)-3-phosphoshikimate phosphate-lyase (chorismate-forming) (EC 4.2.3.5), encoded by ATAre_1_1G44190.
- NADPH + H+, proton + 3-Dehydroshikimate → NADP+ + Shikimate in the chloroplast. shikimate:NADP+ 3-oxidoreductase (EC 1.1.1.25, 1.1.1.282), encoded by ATAre_1_3G15430.
- Adenosine 5-triphosphate + Shikimate → Adenosine 5-diphosphate + H+, proton + Shikimate 3-phosphate in the chloroplast. SA kinase (EC 2.7.1.71), no gene assigned.
- Phosphoenolpyruvate + Shikimate 3-phosphate → Orthophosphate + 5-Enolpyruvyl-shikimate-3-phosphate in the chloroplast. phosphoenolpyruvate:3-phosphoshikimate 5-O-(1-carboxyvinyl)-transferase (EC 2.5.1.19), encoded by ATAre_1_1G44200.
- Orthophosphate + 5-Enolpyruvyl-shikimate-3-phosphate → Phosphoenolpyruvate + Shikimate 3-phosphate in the chloroplast. phosphoenolpyruvate:3-phosphoshikimate 5-O-(1-carboxyvinyl)-transferase (reversible) (EC 2.5.1.19), encoded by ATAre_1_1G44200.
- Phosphoenolpyruvate + Shikimate 3-phosphate → Orthophosphate + 5-Enolpyruvyl-shikimate-3-phosphate in the chloroplast. phosphoenolpyruvate:3-phosphoshikimate 5-O-(1-carboxyvinyl)-transferase (EC 2.5.1.19), encoded by ATAre_1_2G43460.
- Orthophosphate + 5-Enolpyruvyl-shikimate-3-phosphate → Phosphoenolpyruvate + Shikimate 3-phosphate in the chloroplast. phosphoenolpyruvate:3-phosphoshikimate 5-O-(1-carboxyvinyl)-transferase (reversible) (EC 2.5.1.19), encoded by ATAre_1_2G43460.
- 3-Dehydroquinate → H2O, water + 3-Dehydroshikimate in the chloroplast. 3-dehydroquinate hydro-lyase (EC 4.2.1.10), encoded by ATAre_1_3G15430.
- H2O, water + 3-Dehydroshikimate → 3-Dehydroquinate in the chloroplast. 3-dehydroquinate hydro-lyase (reversible) (EC 4.2.1.10), encoded by ATAre_1_3G15430.

Subsystem: MetaCyc:chorismate biosynthesis from 3-dehydroquinate